Cardiolipin Biosynthesis CL(20:3(11Z,14Z,17Z)/18:4(6Z,9Z,12Z,15Z)/20:4(5Z,8Z,11Z,14Z)/18:0) (SMP0244201)

Organism: Homo sapiens
Category: Metabolite Pathway / Metabolic

Summary
Cardiolipin (CL) is an important component of the inner mitochondrial membrane where it constitutes about 20% of the total lipid composition. It is essential for the optimal function of numerous enzymes that are involved in mitochondrial energy metabolism (Wikipedia). Cardiolipin biosynthesis occurs mainly in the mitochondria, but there also exists an alternative synthesis route for CDP-diacylglycerol that takes place in the endoplasmic reticulum. This second route may supplement this pathway. All membrane-localized enzymes are coloured dark green in the image. First, dihydroxyacetone phosphate (or glycerone phosphate) from glycolysis is used by the cytosolic enzyme glycerol-3-phosphate dehydrogenase [NAD(+)] to synthesize sn-glycerol 3-phosphate. Second, the mitochondrial outer membrane enzyme glycerol-3-phosphate acyltransferase esterifies an acyl-group to the sn-1 position of sn-glycerol 3-phosphate to form 1-acyl-sn-glycerol 3-phosphate (lysophosphatidic acid or LPA). Third, the enzyme 1-acyl-sn-glycerol-3-phosphate acyltransferase converts LPA into phosphatidic acid (PA or 1,2-diacyl-sn-glycerol 3-phosphate) by esterifying an acyl-group to the sn-2 position of the glycerol backbone. PA is then transferred to the inner mitochondrial membrane to continue cardiolipin synthesis. Fourth, magnesium-dependent phosphatidate cytidylyltransferase catalyzes the conversion of PA into CDP-diacylglycerol. Fifth, CDP-diacylglycerol--glycerol-3-phosphate 3-phosphatidyltransferase synthesizes phosphatidylglycerophosphate (PGP). Sixth, phosphatidylglycerophosphatase and protein-tyrosine phosphatase dephosphorylates PGP to form phosphatidylglycerol (PG). Last, cardiolipin synthase catalyzes the synthesis of cardiolipin by transferring a phosphatidyl group from a second CDP-diacylglycerol to PG. It requires a divalent metal cation cofactor.

Proteins
Glycerol-3-phosphate dehydrogenase [NAD(+)], cytoplasmic (GPD1, P21695); 1-Acyl-sn-glycerol-3-phosphate acyltransferase epsilon (AGPAT5, Q9NUQ2); Phosphatidate cytidylyltransferase 2 (CDS2, O95674); CDP-diacylglycerol--glycerol-3-phosphate 3-phosphatidyltransferase, mitochondrial (PGS1, Q32NB8); Phosphatidylglycerophosphatase and protein-tyrosine phosphatase 1 (PTPMT1, Q8WUK0); Cardiolipin synthase (CRLS1, Q9UJA2); Glycerol-3-phosphate acyltransferase

Genes in the diagram
GPAM

Metabolites
CDP-DG(20:4(5Z,8Z,11Z,14Z)/18:0); Coenzyme A; Cytidine monophosphate; Cytidine triphosphate; Dihydroxyacetone phosphate; Eicosatrienoyl-CoA; Glycerol 3-phosphate; Hydrogen Ion; NAD; NADH; PG(16:0/16:0); Phosphate; Pyrophosphate; Stearidonoyl-CoA; Water

Reactions among these elements
1. Dihydroxyacetone phosphate + NADH => Glycerol 3-phosphate + NAD; enzyme: Glycerol-3-phosphate dehydrogenase [NAD(+)], cytoplasmic (GPD1)

References
PMID 16678169, PMID 21173190, PMID 22409430, PMID 18238778, PMID 16460752, PMID 24549054, PMID 7772607, PMID 14702039, PMID 17974005